Peptidoglycan biosynthesis in an organism or community that the file does not name
Subsystem of Pseudomonas_E_iridis_S13_bc10__testmultiplegenomes_RAST_fbamodel_SEED_model (TheMEMOLab/SalmonMicrobialGenomeAtlas_SMGA), a genome-scale metabolic model of an organism or community that the file does not name. It holds 7 reactions and 6 genes.
The model file names no subsystems; reactions are grouped by the subsystem or pathway that their identifiers have in BiGG, VMH, KEGG or MetaCyc, so a group may be only a fragment of its pathway.

- ATP + Ala-Ala + UDP-N-acetylmuramoyl-L-alanyl-gamma-D-glutamyl-L-lysine -> ADP + Phosphate + H+ + UDPMurAc(oyl-L-Ala-D-gamma-Glu-L-Lys-D-Ala-D-Ala) in the cytosol_0. UDP-N-acetylmuramoyl-L-alanyl-D-glutamyl-L-lysine:alanyl-D-alanine (EC 6.3.2.10), encoded by Pseudomonas_E_iridis_S13_bc10__testmultiplegenomes.RAST.CDS.5606.
- Undecaprenylphosphate + UDPMurAc(oyl-L-Ala-D-gamma-Glu-L-Lys-D-Ala-D-Ala) <-> UMP + MurAc(oyl-L-Ala-D-gamma-Glu-L-Lys-D-Ala-D-Ala)-diphospho- undecaprenol in the cytosol_0. UDPMurAcoyl L Ala D gamma Glu L Lys D Ala D Ala undecaprenyl phosphate phospho N acetylmuramoyl pentapeptide transferase (EC 2.7.8.13), encoded by Pseudomonas_E_iridis_S13_bc10__testmultiplegenomes.RAST.CDS.5607.
- Undecaprenylphosphate + UDP-N-acetylmuramoyl-L-alanyl-D-glutamyl-6-carboxy-L-lysyl-D-alanyl- D-alanine <-> UMP + Undecaprenyl-diphospho-N-acetylmuramoyl-L-alanyl-D-glutamyl-meso-2-6-diaminopimeloyl-D-alanyl-D-alanine in the cytosol_0. UDP N acetylmuramoyl L alanyl gamma D glutamyl meso 2 6 diaminopimeloyl D alanyl D alanine undecaprenyl phosphate phospho N acetylmuramoyl pentapeptide transferase (EC 2.7.8.13), encoded by Pseudomonas_E_iridis_S13_bc10__testmultiplegenomes.RAST.CDS.5607.
- UDP-N-acetylglucosamine + Undecaprenyl-diphospho-N-acetylmuramoyl-L-alanyl-D-glutamyl-meso-2-6-diaminopimeloyl-D-alanyl-D-alanine <-> UDP + Undecaprenyl-diphospho-N-acetylmuramoyl--N-acetylglucosamine-L-ala-D-glu-meso-2-6-diaminopimeloyl-D-ala-D-ala in the cytosol_0. UDP N acetyl D glucosamine undecaprenyl diphospho N acetylmuramoyl L alanyl gamma D glutamyl meso 2 6 diaminopimeloyl D alanyl D alanine 4 beta N acetylglucosaminlytransferase (EC 2.4.1.227), encoded by Pseudomonas_E_iridis_S13_bc10__testmultiplegenomes.RAST.CDS.5610.
- UDP-N-acetylglucosamine + MurAc(oyl-L-Ala-D-gamma-Glu-L-Lys-D-Ala-D-Ala)-diphospho- undecaprenol <-> UDP + Undecaprenyl-diphospho-N-acetylmuramoyl-(N-acetylglucosamine)-L-alanyl-gamma-D-glutamyl-L-lysyl-D-alanyl-D-alanine in the cytosol_0. UDP N acetyl D glucosamine N acetyl alpha D muramyloyl L Ala gamma D Glu L Lys D Ala D Ala diphosphoundecaprenol 4 beta N acetylglucosaminlytransferase (EC 2.4.1.227), encoded by Pseudomonas_E_iridis_S13_bc10__testmultiplegenomes.RAST.CDS.5610.
- ATP + NH3 + Undecaprenyl-diphospho-N-acetylmuramoyl-(N-acetylglucosamine)-L-alanyl-gamma-D-glutamyl-L-lysyl-D-alanyl-D-alanine -> ADP + Phosphate + H+ + Undecaprenyl-diphospho-N-acetylmuramoyl-(N-acetylglucosamine)-L-alanyl-D-isoglutaminyl-L-lysyl-D-alanyl-D-alanine in the cytosol_0. Undecaprenyl diphospho N acetylmuramoyl N acetylglucosamine L alanyl gamma D glutamyl L lysyl D alanyl D alanine ammonia ligase ADP forming (EC 6.3.5.-), encoded by Pseudomonas_E_iridis_S13_bc10__testmultiplegenomes.RAST.CDS.4134.
- H2O + Bactoprenyl diphosphate -> Phosphate + 2 H+ + Undecaprenylphosphate in the cytosol_0. Undecaprenyl-diphosphate phosphohydrolase (EC 3.6.1.27), encoded by Pseudomonas_E_iridis_S13_bc10__testmultiplegenomes.RAST.CDS.673 or Pseudomonas_E_iridis_S13_bc10__testmultiplegenomes.RAST.CDS.1737.

Genes: Pseudomonas_E_iridis_S13_bc10__testmultiplegenomes.RAST.CDS.5610, Pseudomonas_E_iridis_S13_bc10__testmultiplegenomes.RAST.CDS.5607, Pseudomonas_E_iridis_S13_bc10__testmultiplegenomes.RAST.CDS.4134, Pseudomonas_E_iridis_S13_bc10__testmultiplegenomes.RAST.CDS.5606, Pseudomonas_E_iridis_S13_bc10__testmultiplegenomes.RAST.CDS.673, Pseudomonas_E_iridis_S13_bc10__testmultiplegenomes.RAST.CDS.1737